1261061.4 (emmamglass/bacterialvaginosis_interactions): Folate biosynthesis
Organism: Gardnerella pickettii JCP7719
8 reactions and 4 genes.
The model file names no subsystems; reactions are grouped by the subsystem or pathway that their identifiers have in BiGG, VMH, KEGG or MetaCyc, so a group may be only a fragment of its pathway.
The model names genes by KEGG entries, such as rha:RHA1_ro06665. These are probably homologs, not this organism's own genes.

1. Aminodeoxychorismate Synthase, EC 2.6.1.85
   Chorismate + L-Glutamine <-> ADC + L-Glutamate  (cytosol)
   Genes: rha:RHA1_ro06665

2. 7,8-dihydrofolate synthetase, EC 6.3.2.12, 6.3.2.17
   Dihydropteroate + ATP + L-Glutamate -> Dihydrofolate + ADP + Phosphate + H+  (cytosol)
   Genes: gvg:HMPREF0421_21186

3. Gtp 8,9-Hydrolase, EC 3.5.4.16
   H2O + GTP -> Formamidopyrimidine nucleoside triphosphate + H+  (cytosol)
   Genes: ful:C4N20_06915

4. Formamidopyrimidine Nucleoside Triphosphate Amidohydrolase, EC 3.5.4.16
   H2O + Formamidopyrimidine nucleoside triphosphate <-> Formate + 2,5-Diaminopyrimidine nucleoside triphosphate + H+  (cytosol)
   Genes: ful:C4N20_06915

5. 2,5-Diaminopyrimidine Nucleoside Triphosphate Mutase, EC 3.5.4.16
   2,5-Diaminopyrimidine nucleoside triphosphate <-> 2,5-Diamino-6-(5'-triphosphoryl-3',4'-trihydroxy-2'-oxopentyl)- amino-4-oxopyrimidine  (cytosol)
   Genes: ful:C4N20_06915

6. 2-Amino-4-Hydroxy-6-(Erythro-1,2,3-Trihydroxypropyl) Dihydropteridine Triphosphate Hydrolase, EC 3.5.4.16
   2,5-Diamino-6-(5'-triphosphoryl-3',4'-trihydroxy-2'-oxopentyl)- amino-4-oxopyrimidine -> 7,8-Dihydroneopterin 3'-triphosphate + H2O  (cytosol)
   Genes: ful:C4N20_06915

7. Dihydroneopterin Aldolase, EC 4.1.2.25
   Dihydroneopterin <-> Glycolaldehyde + 6-hydroxymethyl dihydropterin  (cytosol)
   Genes: gvg:HMPREF0421_20443

8. 2-amino-4-hydroxy-6-hydroxymethyldihydropteridine diphosphokinase, EC 2.7.6.3
   6-hydroxymethyl dihydropterin + ATP <-> 2-Amino-4-hydroxy-6-hydroxymethyl-7-8-dihydropteridinediphosphate + AMP + 2 H+  (cytosol)
   Genes: gvg:HMPREF0421_20443

Genes: rha:RHA1_ro06665, ful:C4N20_06915, gvg:HMPREF0421_21186, gvg:HMPREF0421_20443